Balneolota (hariszaf/metabolic_toy_model): Porphyrin and chlorophyll metabolism
Organism: an organism or community that the file does not name
17 reactions and 13 genes.
The model file names no subsystems; reactions are grouped by the subsystem or pathway that their identifiers have in BiGG, VMH, KEGG or MetaCyc, so a group may be only a fragment of its pathway.

1. Uroporphyrinogen I carboxy-lyase (rxn03384_c0), EC 4.1.1.37
   4 H+ + UroporphyrinogenI → 4 CO2 + CoproporphyrinogenI  (cytosol)
   Genes: ENSB:NzE6hrPPpQS17eP

2. ATP:cob(I)yrinic acid-a,c-diamide Cobeta-adenosyltransferase (rxn03535_c0), EC 2.5.1.17
   ATP + H+ + Cob(I)yrinate diamide → Triphosphate + Adenosyl cobyrinate diamide  (cytosol)
   Genes: ENSB:Txko8DBR3tsA_dr

3. 5-aminolevulinate hydro-lyase (adding 5-aminolevulinate and cyclizing; porphobilinogen-forming) (rxn00029_c0), EC 4.2.1.24
   2 5-Aminolevulinate → 2 H2O + H+ + Porphobilinogen  (cytosol)
   Genes: ENSB:h0uwHB2Ww9COhmB

4. porphobilinogen:(4-[2-carboxyethyl]-3-[carboxymethyl]pyrrol-2-yl)methyltransferase (hydrolysing) (rxn00060_c0), EC 2.5.1.61, 4.3.1.8
   H2O + 4 Porphobilinogen → 4 NH3 + Hydroxymethylbilane  (cytosol)
   Genes: ENSB:hRHitJ3wc2_s71t

5. Hydroxymethylbilane hydro-lyase(cyclizing) (rxn02264_c0), EC 4.2.1.75
   Hydroxymethylbilane ⇌ H2O + UroporphyrinogenIII  (cytosol)
   Genes: ENSB:ovg5sOX16KUQ1KZ

6. Uroporphyrinogen-III carboxy-lyase (rxn02288_c0), EC 4.1.1.37
   4 H+ + UroporphyrinogenIII → 4 CO2 + CoproporphyrinogenIII  (cytosol)
   Genes: ENSB:NzE6hrPPpQS17eP

7. coproporphyrinogen-III:S-adenosyl-L-methionine oxidoreductase(decarboxylating) (rxn04704_c0), EC 1.3.98.3, 1.3.99.22
   2 S-Adenosyl-L-methionine + CoproporphyrinogenIII → 2 CO2 + 2 L-Methionine + ProtoporphyrinogenIX + 2 5'-Deoxyadenosine  (cytosol)
   Genes: ENSB:dsF6IlBxfCjVlMn

8. Protoporphyrinogen-IX:oxygen oxidoreductase (rxn02304_c0), EC 1.3.3.4
   3 O2 + 2 ProtoporphyrinogenIX → 6 H2O + 2 Protoporphyrin  (cytosol)
   Genes: ENSB:NIcjAoL1fn1rq4H

9. protoheme ferro-lyase (protoporphyrin-forming) (rxn00224_c0), EC 4.99.1.1
   Protoporphyrin + Fe2+ ⇌ Heme + 2 H+  (cytosol)
   Genes: ENSB:GjvTFQS4vO-27Cl

10. protoheme IX farnesyltransferase (rxn05120_c0), EC 2.5.1.-
   H2O + Heme + Farnesyldiphosphate → PPi + H+ + hemeO  (cytosol)
   Genes: ENSB:f2zYOuWgdfpYvdj

11. protoporphyrinogen oxidase (rxn20627_c0), EC 1.3.3.4
   3 O2 + ProtoporphyrinogenIX ⇌ 3 H2O2 + Protoporphyrin  (cytosol)
   Genes: ENSB:NIcjAoL1fn1rq4H

12. Coproporphyrinogen:oxygen oxidoreductase(decarboxylating) (rxn02303_c0), EC 1.3.3.3
   O2 + 2 H+ + CoproporphyrinogenIII → 2 H2O + 2 CO2 + ProtoporphyrinogenIX  (cytosol)
   Genes: ENSB:1JkU-P0afz_P_sc

13. (S)-4-Amino-5-oxopentanoate 4,5-aminomutase (rxn01629_c0), EC 5.4.3.8
   5-Aminolevulinate ⇌ L-Glutamate1-semialdehyde  (cytosol)
   Genes: ENSB:JyMh9f4SxZ_5Ldz

14. L-glutamate-semialdehyde: NADP+ oxidoreductase(L-glutamyl-tRNA(Glu)-forming) (rxn06591_c0), EC 1.2.1.70
   NADPH + H+ + L-Glutamyl-tRNA-Glu ⇌ NADP + L-Glutamate1-semialdehyde + tRNA-Glu  (cytosol)
   Genes: ENSB:3diwUwujtCXmyp0

15. L-Glutamate:tRNA(Glu) ligase (AMP-forming) (rxn06937_c0), EC 6.1.1.17, 6.1.1.24
   ATP + L-Glutamate + tRNA-Glu → PPi + AMP + H+ + L-Glutamyl-tRNA-Glu  (cytosol)
   Genes: ENSB:vWbRW-O9WAtYV_I or ENSB:vWbRW-O9WAtYV_I

16. ATP:cobinamide Cobeta-adenosyltransferase (rxn05029_c0), EC 2.5.1.17
   ATP + H+ + Cobinamide → Triphosphate + Adenosyl cobinamide  (cytosol)
   Genes: ENSB:Txko8DBR3tsA_dr

17. ATP:cob(I)alamin Co-beta-adenosyltransferase (rxn01084_c0), EC 2.5.1.17
   ATP + Cbl → Calomide + Triphosphate  (cytosol)
   Genes: ENSB:Txko8DBR3tsA_dr